Abiotrophia defectiva ATCC 49176 (MrKort/sbml-glpk_converter): Tyrosine metabolism
Organism: Abiotrophia defectiva ATCC 49176
3 reactions and 3 genes.

- Nicotinamide adenine dinucleotide + Prephenate → carbon dioxide + Nicotinamide adenine dinucleotide - reduced + 3-(4-hydroxyphenyl)pyruvate in the cytosol. prephenate dehydrogenase (EC 1.3.1.12), encoded by 592010.4.peg.299.
- 2-Oxoglutarate + L-tyrosine ⇌ L-glutamate(1-) + 3-(4-hydroxyphenyl)pyruvate in the cytosol. tyrosine transaminase (EC 2.6.1.5), encoded by 592010.4.peg.1099 or (592010.4.peg.932 and unknown gene).
- Nicotinamide adenine dinucleotide phosphate + Prephenate → Nicotinamide adenine dinucleotide phosphate - reduced + carbon dioxide + 3-(4-hydroxyphenyl)pyruvate in the cytosol. PrephenateNADP+ oxidoreductase(decarboxylating) (EC 1.3.1.13), encoded by 592010.4.peg.299.